AGORA2 Cutibacterium acnes HL103PA1: N-glycan degradation
Organism: Cutibacterium acnes HL103PA1
6 reactions and 7 genes.

1. alpha-L-fucoside fucohydrolase (AFFH)
   alpha-L-Fucoside + H2O <-> L-fucose + alcohol  (cytosol)
   Genes: HMPREF9341_RS09260

2. beta-D-mannoside mannohydrolase (BDMMH)
   beta-D-Mannoside + H2O <-> D-Mannose + ROH  (cytosol)
   Genes: HMPREF9341_RS03650 or WP_002521691.1

3. D-Glucoside glucohydrolase (DGGH), EC 3.2.1.20, 3.2.1.22
   D-Glucoside + H2O <-> D-glucose + ROH  (cytosol)
   Genes: HMPREF9341_RS03650 or WP_002521691.1

4. beta-L-galactose-1-phosphate phosphohydrolase (BGALPPH)
   D-galactopyranose 1-phosphate + H2O <-> L-Galactose + phosphate  (cytosol)
   Genes: WP_023269140.1

5. D-Fuconate hydro-lyase (DFHL)
   D-Fuconate <-> 2-Dehydro-3-deoxy-D-fuconate + H2O  (cytosol)
   Genes: WP_002512658.1

6. D-Galactosyl-N-acetyl-D-galactosaminyl-(N-acetylneuraminyl)-D- galactosyl-D-glucosylceramide galactohydrolase (GAGDGGCGH)
   ganglioside GM1 + H2O <-> N-Acetyl-D-galactosaminyl-1,4-beta-N-acetylneuraminyl-2,3-alpha-D- galactosyl-1,4-beta-D-glucosylceramide + D-Galactose  (cytosol)
   Genes: HMPREF9341_RS00275 or WP_002514700.1